bja00760 in an organism or community that the file does not name
Subsystem of temp_beforeGIMME (diCenzo-Lab/011_2023_Soybean_FBA), a genome-scale metabolic model of an organism or community that the file does not name. It holds 18 reactions and 14 genes.
The model file names no subsystems; reactions are grouped by the subsystem or pathway that their identifiers have in BiGG, VMH, KEGG or MetaCyc, so a group may be only a fragment of its pathway.

- Bacteroid_asp__L + Bacteroid_o2 → Bacteroid_h2o2 + Bacteroid_h + Bacteroid_iasp in the cytosol. Bacteroid_ASPO6, encoded by Bacteroid_bll2541.
- Bacteroid_atp + Bacteroid_h + Bacteroid_nmn → Bacteroid_nad + Bacteroid_ppi in the cytosol. Bacteroid_NMNATr, encoded by Bacteroid_blr0430.
- Bacteroid_asp__L + Bacteroid_nad → 2 Bacteroid_h + Bacteroid_iasp + Bacteroid_nadh in the cytosol. Bacteroid_ASPO2, encoded by Bacteroid_bll6567.
- Bacteroid_h2o + Bacteroid_h + Bacteroid_nmn → Bacteroid_pi + Bacteroid_rnam in the cytosol. Bacteroid_NMNHYD, encoded by Bacteroid_bll2654 or Bacteroid_bll4746.
- Bacteroid_nicrns + Bacteroid_pi → Bacteroid_h + Bacteroid_nac + Bacteroid_r1p in the cytosol. Bacteroid_NP1, no gene assigned.
- Bacteroid_atp + Bacteroid_h + Bacteroid_nicrnt → Bacteroid_dnad + Bacteroid_ppi in the cytosol. Bacteroid_NNATr, encoded by Bacteroid_blr0430.
- Bacteroid_dnad + Bacteroid_h2o → Bacteroid_amp + 2 Bacteroid_h + Bacteroid_nicrnt in the cytosol. Bacteroid_DNADDP, encoded by Bacteroid_blr8123.
- Bacteroid_h2o + Bacteroid_h + Bacteroid_nicrnt → Bacteroid_nicrns + Bacteroid_pi in the cytosol. Bacteroid_NT5C, encoded by Bacteroid_bll2654 or Bacteroid_bll4746.
- Bacteroid_pi + Bacteroid_rnam → Bacteroid_h + Bacteroid_ncam + Bacteroid_r1p in the cytosol. Bacteroid_PNP, no gene assigned.
- Bacteroid_h2o + Bacteroid_ncam → Bacteroid_nac + Bacteroid_nh3 in the cytosol. Bacteroid_NNAM, encoded by Bacteroid_bll0677 or Bacteroid_bll4549.
- Bacteroid_nicrnt + Bacteroid_ppi → Bacteroid_h + Bacteroid_nac + Bacteroid_prpp in the cytosol. Bacteroid_NAPRTr, encoded by Bacteroid_bll2327.
- Bacteroid_co2 + Bacteroid_nicrnt + Bacteroid_ppi → 2 Bacteroid_h + Bacteroid_prpp + Bacteroid_quln in the cytosol. Bacteroid_NNDPR, encoded by Bacteroid_bll2540.
- Bacteroid_atp + Bacteroid_dnad + Bacteroid_gln__L + Bacteroid_h2o → Bacteroid_amp + Bacteroid_glu__L + Bacteroid_h + Bacteroid_nad + Bacteroid_ppi in the cytosol. Bacteroid_NADS2, encoded by Bacteroid_bll4547.
- Bacteroid_h2o + Bacteroid_nad → Bacteroid_amp + 2 Bacteroid_h + Bacteroid_nmn in the cytosol. Bacteroid_NADDP, encoded by Bacteroid_blr8123.
- Bacteroid_atp + Bacteroid_nad → Bacteroid_adp + Bacteroid_h + Bacteroid_nadp in the cytosol. Bacteroid_NADK, encoded by Bacteroid_blr5515.
- Bacteroid_asp__L + Bacteroid_nadp → 2 Bacteroid_h + Bacteroid_iasp + Bacteroid_nadph in the cytosol. Bacteroid_ASPO2y, encoded by Bacteroid_bll6567.
- Bacteroid_dhap + Bacteroid_iasp → 2 Bacteroid_h2o + Bacteroid_pi + Bacteroid_quln in the cytosol. Bacteroid_QULNS, encoded by Bacteroid_bll2542.
- Bacteroid_male → Bacteroid_fum in the cytosol. Bacteroid_MALEI, encoded by Bacteroid_blr3294.

Genes: Bacteroid_bll6567, Bacteroid_bll2541, Bacteroid_blr8123, Bacteroid_blr3294, Bacteroid_blr5515, Bacteroid_bll4547, Bacteroid_bll2327, Bacteroid_blr0430, Bacteroid_bll2654, Bacteroid_bll4746, Bacteroid_bll0677, Bacteroid_bll4549, Bacteroid_bll2540, Bacteroid_bll2542